Glycine, serine, alanine, and threonine metabolism in Escherichia coli KTE3
Subsystem of AGORA2 Escherichia coli KTE3, a genome-scale metabolic model of Escherichia coli KTE3, version 2.01. It holds 24 reactions and 48 genes.

- 3,4-Dihydroxypyridine + O-Acetyl-L-serine <-> 3-(3,4-Dihydroxypyridin-1-yl)-L-alanine + Acetate + 2 H+ in the cytosol. O3-Acetyl-L-serine acetate-lyase (adding 3,4-dihydroxypyridin-1-yl), encoded by WP_000066003.1 or WAU_RS06035.
- L-aspartate + ATP -> 4-Phospho-L-aspartate + ADP in the cytosol. aspartate kinase, irreversible, encoded by 1169316.3.140.peg or 1169316.3.4922.peg or 1169316.3.725.peg.
- L-Aspartate 4-semialdehyde + NADP+ + phosphate <-> 4-Phospho-L-aspartate + H+ + NADPH in the cytosol. aspartate-semialdehyde dehydrogenase (EC 1.2.1.11), encoded by 1169316.3.4378_2.peg.
- Choline sulfate + H2O -> Choline + H+ + sulfate in the cytosol. Choline sulfate sulfohydrolase (EC 3.1.6.6), encoded by WAU_RS28105 or WAU_RS0125795.
- Choline + NAD+ -> betaine aldehyde + H+ + NADH in the cytosol. choline dehydrogenase (EC 1.1.1.-, 1.1.1.1), encoded by WAU_RS19075 or (WP_001350789.1 or WAU_RS18985 or WP_000645197.1 or WAU_RS21645 or WAU_RS01155 or WP_000737377.1 or WP_000234743.1 or WAU_RS14480 or WAU_RS13360 or WP_001058819.1 or WAU_RS17555 or WAU_RS02615 or WP_000135343.1).
- betaine aldehyde + H2O + NAD+ -> glycine betaine + 2 H+ + NADH in the cytosol. betaine-aldehyde dehydrogenase (EC 1.2.1.8), encoded by WAU_RS19070.
- betaine aldehyde + H2O + NADP+ -> glycine betaine + 2 H+ + NADPH in the cytosol. betaine-aldehyde dehydrogenase (EC 1.2.1.8), encoded by WAU_RS19070.
- L-homoserine + NAD+ <-> L-Aspartate 4-semialdehyde + H+ + NADH in the cytosol. homoserine dehydrogenase (NADH) (EC 1.1.1.3), encoded by 1169316.3.4922_1.peg or 1169316.3.725_1.peg.
- L-homoserine + NADP+ <-> L-Aspartate 4-semialdehyde + H+ + NADPH in the cytosol. homoserine dehydrogenase (NADPH) (EC 1.1.1.3), encoded by 1169316.3.4922.peg or 1169316.3.725.peg.
- ATP + L-homoserine -> ADP + H+ + O-phosphonato-L-homoserine(2-) in the cytosol. homoserine kinase (EC 2.7.1.39), encoded by 1169316.3.726_6.peg.
- H2O + O-phosphonato-L-homoserine(2-) -> phosphate + L-threonine in the cytosol. Threonine Synthase (EC 4.2.3.1), encoded by 1169316.3.727.peg.
- L-threonine -> Acetaldehyde + Glycine in the cytosol. Threonine aldolase, encoded by 1169316.3.1603.peg.
- Glycine + H+ + Lipoylprotein -> S-Aminomethyldihydrolipoylprotein + CO2 in the cytosol. glycine-cleavage complex (EC 1.4.4.2), encoded by WAU_RS06635.
- S-Aminomethyldihydrolipoylprotein + 5,6,7,8-Tetrahydrofolate -> Dihydrolipolprotein + 5,10-Methylenetetrahydrofolate + Ammonium in the cytosol. glycine cleavage complex (EC 2.1.2.10), encoded by (WAU_RS06630 and WAU_RS06625) or (WP_001028626.1 or WAU_RS08585).
- Dihydrolipolprotein + NAD+ -> H+ + Lipoylprotein + NADH in the cytosol. glycine-cleavage complex (EC 1.8.1.4), encoded by WAU_RS20040 or (WAU_RS06630 and WAU_RS06635) or (unknown gene and WAU_RS06630 and unknown gene).
- L-serine + 5,6,7,8-Tetrahydrofolate <-> Glycine + H2O + 5,10-Methylenetetrahydrofolate in the cytosol. Glycine Hydroxymethyltransferase, Reversible (EC 2.1.2.1), encoded by 1169316.3.3347.peg.
- Acetyl-CoA + Glycine <-> L-2-amino-3-oxobutanoic acid + CoA in the cytosol. glycine C-acetyltransferase (EC 2.3.1.29), encoded by 1169316.3.3916_5.peg or 1169316.3.4584_4.peg.
- NAD+ + L-threonine -> L-2-amino-3-oxobutanoic acid + H+ + NADH in the cytosol. L-threonine dehydrogenase (EC 1.1.1.103), encoded by 1169316.3.4583.peg.
- L-threonine -> 2-Oxobutanoate + Ammonium in the cytosol. L-Threonine Deaminase (EC 4.3.1.19), encoded by 1169316.3.4066_2.peg or 1169316.3.4734_3.peg.
- H2O + H+ + O-Carbamoyl-L-serine <-> CO2 + 2 Ammonium + Pyruvate in the cytosol. O-carbamoyl-L-serine ammonia-lyase (decarboxylating; pyruvate-forming), encoded by WP_000626404.1.
- 3-Phospho-D-glycerate + NAD+ <-> 3-phosphonatooxypyruvate(3-) + H+ + NADH in the cytosol. 3-Phospho-D-glycerateNAD+ 2-oxidoreductase (EC 1.1.1.95), encoded by 1169316.3.1761.peg or 1169316.3.3622.peg or 1169316.3.4409.peg.
- 3-phosphonatooxypyruvate(3-) + L-glutamate -> 2-Oxoglutarate + O-Phospho-L-serine in the cytosol. Phosphoserine Transaminase (EC 2.6.1.52), encoded by 1169316.3.1651_2.peg.
- H2O + O-Phospho-L-serine -> phosphate + L-serine in the cytosol. Phosphoserine Phosphatase (L-Serine) (EC 3.1.3.3), encoded by 1169316.3.706_4.peg.
- D-serine -> Ammonium + Pyruvate in the cytosol. d_Serine deaminase (EC 4.3.1.18), encoded by WAU_RS09130 or WP_000426389.1.